Valine, leucine and isoleucine biosynthesis in Yarrowia lipolytica CLIB122
Subsystem of blankName (bioengtaltech/eciYali5-GEM), a genome-scale metabolic model of Yarrowia lipolytica CLIB122. It holds 31 reactions and 13 genes.

- L-valine + 2-oxoglutarate + 0.0095703 prot_Q6CAN4 -> L-glutamate + 3-methyl-2-oxobutanoate in the cytoplasm. valine transaminase, encoded by YALI0D01265g. Closed in the default model.
- H2O + 3-methyl-2-oxobutanoate + acetyl-CoA + 1.28896 prot_Q6CFF6 -> H+_p+1 + 2-isopropylmalate + coenzyme A in the cytoplasm. 2-isopropylmalate synthase, encoded by YALI0B07447g.
- H+_p+1 + (2S)-2-isopropyl-3-oxosuccinate + 39.9625 prot_Q6CAN4 -> 4-methyl-2-oxopentanoate + carbon dioxide in the cytoplasm. 2-oxo-4-methyl-3-carboxypentanoate decarboxylation, encoded by YALI0D01265g. Closed in the default model.
- 2-isopropylmalate + 3.12666 prot_Q6CG29 -> H2O + 2-isopropylmaleic acid in the cytoplasm. 2-isopropylmalate hydratase (reversible), encoded by YALI0B01364g.
- H2O + 2-isopropylmaleic acid + 0.313507 prot_Q6CG29 -> 2-isopropylmalate in the cytoplasm. 2-isopropylmalate hydratase, encoded by YALI0B01364g.
- H2O + 2-isopropylmaleic acid + 0.313507 prot_Q6CG29 -> (2R,3S)-3-isopropylmalate in the cytoplasm. 3-isopropylmalate dehydratase (reversible), encoded by YALI0B01364g.
- (2R,3S)-3-isopropylmalate + 1.43323 prot_Q6CG29 -> H2O + 2-isopropylmaleic acid in the cytoplasm. 3-isopropylmalate dehydratase, encoded by YALI0B01364g.
- (2R,3S)-3-isopropylmalate + NAD + 0.301104 prot_P18120 -> H+_p+1 + NADH + (2S)-2-isopropyl-3-oxosuccinate in the cytoplasm. 3-isopropylmalate dehydrogenase, encoded by YALI0C00407g.
- L-valine + tRNA(Val) + ATP + 0.655356 prot_Q6C109 -> Val-tRNA(Val)_C20H30N6O11PR(C5H8O6PR)n + diphosphate + AMP in the cytoplasm. valyl-tRNA synthetase, encoded by YALI0F20218g.
- (R)-2,3-dihydroxy-3-methylbutanoate [mitochondrion] + 1.47833 prot_Q6CAY2 [cytoplasm] -> H2O [mitochondrion] + 3-methyl-2-oxobutanoate [mitochondrion]. dihydroxy-acid dehydratase (2,3-dihydroxy-3-methylbutanoate), encoded by YALI0C23408g.
- L-glutamate [mitochondrion] + 3-methyl-2-oxobutanoate [mitochondrion] + 0.0110036 prot_Q6CAN4 [cytoplasm] -> L-valine [mitochondrion] + 2-oxoglutarate [mitochondrion]. valine transaminase, mitochondiral (reversible), encoded by YALI0D01265g.
- L-valine [mitochondrion] + 2-oxoglutarate [mitochondrion] + 0.0095703 prot_Q6CAN4 [cytoplasm] -> L-glutamate [mitochondrion] + 3-methyl-2-oxobutanoate [mitochondrion]. valine transaminase, mitochondiral, encoded by YALI0D01265g.
- L-glutamate [mitochondrion] + (S)-3-methyl-2-oxopentanoate [mitochondrion] + 0.0110036 prot_Q6CAN4 [cytoplasm] -> 2-oxoglutarate [mitochondrion] + L-isoleucine [mitochondrion]. isoleucine transaminase (reversible), encoded by YALI0D01265g.
- 2-oxoglutarate [mitochondrion] + L-isoleucine [mitochondrion] + 0.0110036 prot_Q6CAN4 [cytoplasm] -> L-glutamate [mitochondrion] + (S)-3-methyl-2-oxopentanoate [mitochondrion]. isoleucine transaminase, encoded by YALI0D01265g.
- L-glutamate [mitochondrion] + 4-methyl-2-oxopentanoate [mitochondrion] + 0.0110036 prot_Q6CAN4 [cytoplasm] -> 2-oxoglutarate [mitochondrion] + L-leucine [mitochondrion]. leucine transaminase (reversible), encoded by YALI0D01265g.
- 2-oxoglutarate [mitochondrion] + L-leucine [mitochondrion] + 0.0131725 prot_Q6CAN4 [cytoplasm] -> L-glutamate [mitochondrion] + 4-methyl-2-oxopentanoate [mitochondrion]. leucine transaminase, encoded by YALI0D01265g.
- ATP [mitochondrion] + L-leucine [mitochondrion] + tRNA(Leu), mitchondrial [mitochondrion] + 0.676741 prot_Q6C363 [cytoplasm] -> diphosphate [mitochondrion] + AMP [mitochondrion] + Leu-tRNA(Leu)_C21H32N6O11PR(C5H8O6PR)n [mitochondrion]. leucyl-tRNA synthetase, encoded by YALI0F02299g.
- ATP [mitochondrion] + L-isoleucine [mitochondrion] + tRNA(Ile), mitchondrial [mitochondrion] + 0.375238 prot_Q6CCB9 [cytoplasm] -> diphosphate [mitochondrion] + AMP [mitochondrion] + Ile-tRNA(Ile)_C21H32N6O11PR(C5H8O6PR)n [mitochondrion]. isoleucyl-tRNA synthetase, encoded by YALI0C10780g.
- H2O [mitochondrion] + 3-methyl-2-oxobutanoate [mitochondrion] + acetyl-CoA [mitochondrion] + 1.28896 prot_Q6CFF6 [cytoplasm] -> H+_p+1 [mitochondrion] + 2-isopropylmalate [mitochondrion] + coenzyme A [mitochondrion]. 2-isopropylmalate synthase, encoded by YALI0B07447g.
- pyruvate [mitochondrion] + H+_p+1 [mitochondrion] + 2-oxobutanoate [mitochondrion] + 0.169605 prot_Q6CDI5 [cytoplasm] -> (S)-2-acetyl-2-hydroxybutanoate [mitochondrion] + carbon dioxide [mitochondrion]. 2-aceto-2-hydroxybutanoate synthase, encoded by YALI0C00253g.
- NADPH [mitochondrion] + H+_p+1 [mitochondrion] + (S)-2-acetyl-2-hydroxybutanoate [mitochondrion] + 12.517 prot_Q6CAF8 [cytoplasm] -> NADP(+) [mitochondrion] + (2R,3R)-2,3-dihydroxy-3-methylpentanoate [mitochondrion]. ketol-acid reductoisomerase (2-aceto-2-hydroxybutanoate), encoded by YALI0D03135g.
- (2R,3R)-2,3-dihydroxy-3-methylpentanoate [mitochondrion] + 1.47833 prot_Q6CAY2 [cytoplasm] -> H2O [mitochondrion] + (S)-3-methyl-2-oxopentanoate [mitochondrion]. dihydroxy-acid dehydratase (2,3-dihydroxy-3-methylpentanoate), encoded by YALI0C23408g.
- pyruvate [mitochondrion] + H+_p+1 [mitochondrion] + 2-oxobutanoate [mitochondrion] + 0.0731221 prot_Q6CCG2 [cytoplasm] + 0.169605 prot_Q6CDI5 [cytoplasm] -> (S)-2-acetyl-2-hydroxybutanoate [mitochondrion] + carbon dioxide [mitochondrion]. 2-aceto-2-hydroxybutanoate synthase, encoded by YALI0C09636g and YALI0C00253g.
- H+_p+1 [mitochondrion] + (2S)-2-isopropyl-3-oxosuccinate [mitochondrion] + 0.34153 prot_Q6CAN4 [cytoplasm] -> carbon dioxide [mitochondrion] + 4-methyl-2-oxopentanoate [mitochondrion]. 2-oxo-4-methyl-3-carboxypentanoate decarboxylation, encoded by YALI0D01265g.
- 2 pyruvate [mitochondrion] + H+_p+1 [mitochondrion] + 0.169605 prot_Q6CDI5 [cytoplasm] -> 2-acetyllactic acid [mitochondrion] + carbon dioxide [mitochondrion]. acetolactate synthase, encoded by YALI0C00253g.
- 2 pyruvate [mitochondrion] + H+_p+1 [mitochondrion] + 0.0731221 prot_Q6CCG2 [cytoplasm] + 0.169605 prot_Q6CDI5 [cytoplasm] -> 2-acetyllactic acid [mitochondrion] + carbon dioxide [mitochondrion]. acetolactate synthase, encoded by YALI0C09636g and YALI0C00253g.
- L-valine [mitochondrion] + tRNA(Val), mitchondrial [mitochondrion] + ATP [mitochondrion] + 0.655356 prot_Q6C109 [cytoplasm] -> Val-tRNA(Val)_C20H30N6O11PR(C5H8O6PR)n [mitochondrion] + diphosphate [mitochondrion] + AMP [mitochondrion]. valyl-tRNA synthetase, encoded by YALI0F20218g.
- 2-oxoglutarate + L-isoleucine + 0.0110036 prot_Q6CAN4 -> L-glutamate + (S)-3-methyl-2-oxopentanoate in the cytoplasm. isoleucine transaminase, encoded by YALI0D01265g. Closed in the default model.
- ATP + L-isoleucine + tRNA(Ile) + 0.427957 prot_Q6CIA2 -> diphosphate + Ile-tRNA(Ile)_C21H32N6O11PR(C5H8O6PR)n + AMP in the cytoplasm. isoleucyl-tRNA synthetase, encoded by YALI0A00264g.
- 2-oxoglutarate + L-leucine + 0.0131725 prot_Q6CAN4 -> L-glutamate + 4-methyl-2-oxopentanoate in the cytoplasm. leucine transaminase, encoded by YALI0D01265g. Closed in the default model.
- ATP + L-leucine + tRNA(Leu) + 0.913178 prot_Q6C4Q2 -> diphosphate + Leu-tRNA(Leu)_C21H32N6O11PR(C5H8O6PR)n + AMP in the cytoplasm. leucyl-tRNA synthetase, encoded by YALI0E24607g.

Genes: YALI0D01265g, YALI0F20218g, YALI0C00253g, YALI0C09636g, YALI0B01364g, YALI0B07447g, YALI0C23408g, YALI0C00407g, YALI0A00264g, YALI0C10780g, YALI0D03135g, YALI0E24607g, YALI0F02299g